AGORA 1.03 Desulfovibrio sp. 3_1_syn3: Lipopolysaccharide biosynthesis
Organism: Desulfovibrio sp. 3_1_syn3
7 reactions and 11 genes.

1. 3-deoxy-manno-octulosonate cytidylyltransferase (KDOCT2), EC 2.7.7.38
   CTP + 3-Deoxy-D-manno-2-octulosonate → CMP-3-deoxy-D-manno-octulosonate + Diphosphate  (cytosol)
   Genes: 457398.5.peg.2913

2. sedoheptulose 7-phosphate isomerase (reversible) (S7PIr)
   Sedoheptulose 7-phosphate ⇌ D-Glycero-D-manno-heptose 7-phosphate  (cytosol)
   Genes: 457398.5.peg.1884

3. D-glycero-D-manno-heptose 7-phosphate kinase (GMHEPK)
   ATP + D-Glycero-D-manno-heptose 7-phosphate → ADP + D-Glycero-D-manno-heptose 1,7-bisphosphate + proton  (cytosol)
   Genes: 457398.5.peg.1558 or 457398.5.peg.3188

4. D-glycero-D-manno-heptose 1,7-bisphosphate phosphatase (GMHEPPA)
   D-Glycero-D-manno-heptose 1,7-bisphosphate + Water → D-Glycero-D-manno-heptose 1-phosphate + hydrogenphosphate  (cytosol)
   Genes: 457398.5.peg.3088

5. D-glycero-D-manno-hepose 1-phosphate adenyltransferase (GMHEPAT), EC 2.7.7.70
   ATP + D-Glycero-D-manno-heptose 1-phosphate + proton → ADP-D-glycero-D-manno-heptose + Diphosphate  (cytosol)
   Genes: 457398.5.peg.1558 or 457398.5.peg.3188

6. ADP-D-glycero-D-manno-heptose epimerase (AGMHE), EC 5.1.3.20
   ADP-D-glycero-D-manno-heptose → ADP-L-glycero-D-manno-heptose  (cytosol)
   Genes: 457398.5.peg.2155 or 457398.5.peg.2281 or 457398.5.peg.2374 or (457398.5.peg.458 and 457398.5.peg.459)

7. dTDP-4-dehydrorhamnose reductase, reversible (TDPDRRr)
   dTDP-4-dehydro-6-deoxy-L-mannose(2-) + proton + Nicotinamide adenine dinucleotide phosphate - reduced ⇌ dTDP-L-rhamnose + Nicotinamide adenine dinucleotide phosphate  (cytosol)
   Genes: 457398.5.peg.2952

Genes: 457398.5.peg.2155, 457398.5.peg.2281, 457398.5.peg.2374, 457398.5.peg.458, 457398.5.peg.459, 457398.5.peg.1558, 457398.5.peg.3188, 457398.5.peg.3088, 457398.5.peg.2913, 457398.5.peg.1884, 457398.5.peg.2952